Pathway: Riboflavin metabolism - Streptococcus pneumoniae INV104 (serotype 1)
KEGG pathway sni00740
Organism: Streptococcus pneumoniae INV104 (serotype 1) (Prokaryotes > Bacteria > Bacilli > Streptococcus)
Derived from the reference map by orthology, which does not show that the pathway is active here.
Class: Metabolism > Metabolism of cofactors and vitamins

Riboflavin biosynthesis, plants and bacteria, GTP => riboflavin/FMN/FAD (module M00125, complete in this genome):
1) GTP => 2,5-Diamino-6-(5-phospho-D-ribosylamino)pyrimidin-4(3H)-one. GTP + 4 H2O <=> Formate + 2,5-Diamino-6-(5-phospho-D-ribosylamino)pyrimidin-4(3H)-one + 2 Orthophosphate (R00425, EC 3.5.4.25). Catalysed by 3,4-dihydroxy 2-butanone 4-phosphate synthase / GTP cyclohydrolase II: ribA (INV104_01440).
2) 2,5-Diamino-6-(5-phospho-D-ribosylamino)pyrimidin-4(3H)-one => 5-Amino-6-(5'-phosphoribosylamino)uracil. 2,5-Diamino-6-(5-phospho-D-ribosylamino)pyrimidin-4(3H)-one + H2O <=> 5-Amino-6-(5'-phosphoribosylamino)uracil + Ammonia (R03459, EC 3.5.4.26). Catalysed by diaminohydroxyphosphoribosylaminopyrimidine deaminase / 5-amino-6-(5-phosphoribosylamino)uracil reductase: ribD (INV104_01460).
3) 5-Amino-6-(5'-phosphoribosylamino)uracil => 5-Amino-6-(5'-phospho-D-ribitylamino)uracil. 5-Amino-6-(5'-phospho-D-ribitylamino)uracil + NADP+ <=> 5-Amino-6-(5'-phosphoribosylamino)uracil + NADPH + H+ (R03458, EC 1.1.1.193). Catalysed by diaminohydroxyphosphoribosylaminopyrimidine deaminase / 5-amino-6-(5-phosphoribosylamino)uracil reductase: ribD.
4) 5-Amino-6-(5'-phospho-D-ribitylamino)uracil => 5-Amino-6-(1-D-ribitylamino)uracil. 5-Amino-6-(5'-phospho-D-ribitylamino)uracil + H2O <=> 5-Amino-6-(1-D-ribitylamino)uracil + Orthophosphate (R07280, EC 3.1.3.104). Catalysed by 5-amino-6-(5-phospho-D-ribitylamino)uracil phosphatase: INV104_02430.
5) New starting compound: D-Ribulose 5-phosphate => L-3,4-Dihydroxybutan-2-one 4-phosphate. D-Ribulose 5-phosphate <=> L-3,4-Dihydroxybutan-2-one 4-phosphate + Formate (R07281, EC 4.1.99.12). Catalysed by 3,4-dihydroxy 2-butanone 4-phosphate synthase / GTP cyclohydrolase II: ribA.
6) 5-Amino-6-(1-D-ribitylamino)uracil + L-3,4-Dihydroxybutan-2-one 4-phosphate => 6,7-Dimethyl-8-(D-ribityl)lumazine. 5-Amino-6-(1-D-ribitylamino)uracil + L-3,4-Dihydroxybutan-2-one 4-phosphate <=> 6,7-Dimethyl-8-(D-ribityl)lumazine + 2 H2O + Orthophosphate (R04457, EC 2.5.1.78). Catalysed by 6,7-dimethyl-8-ribityllumazine synthase: ribH (INV104_01430).
7) 6,7-Dimethyl-8-(D-ribityl)lumazine => Riboflavin. 2 6,7-Dimethyl-8-(D-ribityl)lumazine <=> Riboflavin + 5-Amino-6-(1-D-ribitylamino)uracil (R00066, EC 2.5.1.9). Catalysed by riboflavin synthase: ribE (INV104_01450).
8) Riboflavin => FMN. ATP + Riboflavin <=> ADP + FMN (R00549, EC 2.7.1.26). Catalysed by riboflavin kinase / FMN adenylyltransferase: ribC (INV104_09600).
9) FMN => FAD. ATP + FMN <=> Diphosphate + FAD (R00161, EC 2.7.7.2). Catalysed by riboflavin kinase / FMN adenylyltransferase: ribC.

Further reactions:
  Dimethylallyl diphosphate => Dimethylallyl phosphate. Dimethylallyl diphosphate + H2O <=> Dimethylallyl phosphate + Orthophosphate (R12896, EC 3.6.1.-). Catalysed by ADP-ribose diphosphatase: INV104_08500.
  Prenol => Dimethylallyl phosphate. Prenol + ATP <=> Dimethylallyl phosphate + ADP (R12897, EC 2.7.1.-). Catalysed by hydroxyethylthiazole kinase: thiM (INV104_05960), INV104_06030.

Modules complete in this genome:
  Riboflavin biosynthesis, plants and bacteria, GTP => riboflavin/FMN/FAD (M00125)
